One subsystem of KBase model GCF_000341345.1, a genome-scale metabolic model of Corynebacterium halotolerans YIM 70093 = DSM 44683: 6 reactions and 5 genes.
The model file names no subsystems; reactions are grouped by the subsystem or pathway that their identifiers have in BiGG, VMH, KEGG or MetaCyc, so a group may be only a fragment of its pathway.

- ATP + Toxopyrimidine <=> ADP + H+ + 4-Amino-5-phosphomethyl-2-methylpyrimidine in the cytosol. ATP:4-amino-5-hydroxymethyl-2-methylpyrimidine 5-phosphotransferase (EC 2.7.1.49), encoded by A605_RS07280.
- ATP + H+ + 4-Amino-5-phosphomethyl-2-methylpyrimidine <=> ADP + 4-Amino-2-methyl-5-diphosphomethylpyrimidine in the cytosol. ATP:4-amino-2-methyl-5-phosphomethylpyrimidine phosphotransferase (EC 2.7.4.7), encoded by A605_RS07280.
- 4-Methyl-5--2-phosphoethyl-thiazole + 4-Amino-2-methyl-5-diphosphomethylpyrimidine <=> PPi + Thiamine phosphate in the cytosol. 2-methyl-4-amino-5-hydroxymethylpyrimidine-diphosphate:4-methyl-5-(2-phosphoethyl)-thiazole 2-methyl-4-aminopyridine-5-methenyltransferase (EC 2.5.1.3), encoded by A605_RS09060.
- ATP + H+ + Thiamine phosphate <=> ADP + TPP in the cytosol. ATP:thiamin-phosphate phosphotransferase (EC 2.7.4.16), encoded by A605_RS06715.
- Glycine => 3 H+ + Iminoglycine in the cytosol. glycine oxidase (EC 1.4.3.19), encoded by A605_RS09065.
- Pyruvate + H+ + Glyceraldehyde3-phosphate => CO2 + 1-deoxy-D-xylulose5-phosphate in the cytosol. 1-Deoxy-D-xylulose-5-phosphate pyruvate-lyase (carboxylating) (EC 2.2.1.7), encoded by A605_RS08335.

Genes: A605_RS09060, A605_RS07280, A605_RS09065, A605_RS08335, A605_RS06715

Subsystem: Thiamine metabolism